One subsystem of KBase model GCF_001922025.1, a genome-scale metabolic model of Lentilactobacillus parabuchneri: 11 reactions and 9 genes.
The model file names no subsystems; reactions are grouped by the subsystem or pathway that their identifiers have in BiGG, VMH, KEGG or MetaCyc, so a group may be only a fragment of its pathway.

1. CoA:apo-[acyl-carrier-protein] pantetheinephosphotransferase, EC 2.7.8.-, 2.7.8.7
   CoA + apo-ACP <-> Adenosine 3-5-bisphosphate + ACP  (cytosol)
   Genes: FAM21731_RS08950

2. ATP:pantothenate 4'-phosphotransferase, EC 2.7.1.33
   ATP + PAN <-> ADP + H+ + 4-phosphopantothenate  (cytosol)
   Genes: FAM21731_RS07735

3. (R)-4'-Phosphopantothenate:L-cysteine ligase, EC 6.3.2.5
   CTP + L-Cysteine + 4-phosphopantothenate -> PPi + CMP + 2 H+ + (R)-4'-Phosphopantothenoyl-L-cysteine  (cytosol)
   Genes: FAM21731_RS11180

4. N-[(R)-4'-Phosphopantothenoyl]-L-cysteine carboxy-lyase, EC 4.1.1.36
   H+ + (R)-4'-Phosphopantothenoyl-L-cysteine -> CO2 + Phosphopantetheine  (cytosol)
   Genes: FAM21731_RS11180

5. ATP:pantetheine-4'-phosphate adenylyltransferase, EC 2.7.7.3
   ATP + Phosphopantetheine <-> PPi + Dephospho-CoA  (cytosol)
   Genes: FAM21731_RS00830

6. ATP:dephospho-CoA 3'-phosphotransferase, EC 2.7.1.24
   ATP + Dephospho-CoA -> ADP + CoA + H+  (cytosol)
   Genes: FAM21731_RS10830

7. (R)-4'-Phosphopantothenate:L-cysteine ligase, EC 6.3.2.5, 6.3.2.51
   ATP + L-Cysteine + 4-phosphopantothenate -> PPi + AMP + 2 H+ + (R)-4'-Phosphopantothenoyl-L-cysteine  (cytosol)
   Genes: FAM21731_RS11180

8. (R)-Pantoate:NADP+ 2-oxidoreductase, EC 1.1.1.169
   NADP + Pantoate <-> NADPH + H+ + 2-Dehydropantoate  (cytosol)
   Genes: FAM21731_RS03850 and FAM21731_RS06465 and FAM21731_RS05315 and FAM21731_RS01960

9. 2,3-Dihydroxy-3-methylbutanoate:NADP+ oxidoreductase (isomerizing), EC 1.1.1.86
   NADPH + H+ + ALCTT -> NADP + 2,3-Dihydroxy-isovalerate  (cytosol)

10. 2,3-Dihydroxy-3-methylbutanoate hydro-lyase, EC 4.2.1.9
   2,3-Dihydroxy-isovalerate -> H2O + 3-Methyl-2-oxobutanoate  (cytosol)

11. 5,10-Methylenetetrahydrofolate:3-methyl-2-oxobutanoate hydroxymethyltransferase, EC 2.1.2.11
   H2O + 3-Methyl-2-oxobutanoate + 5-10-Methylenetetrahydrofolate -> Tetrahydrofolate + 2-Dehydropantoate  (cytosol)

Genes: FAM21731_RS11180, FAM21731_RS10830, FAM21731_RS00830, FAM21731_RS08950, FAM21731_RS07735, FAM21731_RS03850, FAM21731_RS06465, FAM21731_RS05315, FAM21731_RS01960

Subsystem: Pantothenate and CoA biosynthesis